Thiamine metabolism in Achromobacter insuavis
Subsystem of Achromobacter_insuavis_AXX-A_fna_assembly_RAST_fbamodel_SEED_model (opencobra/COBRA.papers), a genome-scale metabolic model of Achromobacter insuavis. It holds 8 reactions and 8 genes.
The model file names no subsystems; reactions are grouped by the subsystem or pathway that their identifiers have in BiGG, VMH, KEGG or MetaCyc, so a group may be only a fragment of its pathway.

1. ATP:4-amino-5-hydroxymethyl-2-methylpyrimidine 5-phosphotransferase (rxn02484_c0), EC 2.7.1.49
   ATP + Toxopyrimidine => ADP + H+ + 4-Amino-5-phosphomethyl-2-methylpyrimidine  (cytosol_0)
   Genes: Achromobacter_insuavis_AXX-A.fna_assembly.RAST.CDS.2640 or Achromobacter_insuavis_AXX-A.fna_assembly.RAST.CDS.2735

2. ATP:4-amino-2-methyl-5-phosphomethylpyrimidine phosphotransferase (rxn03108_c0), EC 2.7.4.7
   ATP + H+ + 4-Amino-5-phosphomethyl-2-methylpyrimidine => ADP + 4-Amino-2-methyl-5-diphosphomethylpyrimidine  (cytosol_0)
   Genes: Achromobacter_insuavis_AXX-A.fna_assembly.RAST.CDS.2640 or Achromobacter_insuavis_AXX-A.fna_assembly.RAST.CDS.2735

3. 2 methyl 4 amino 5 hydroxymethylpyrimidine diphosphate 4 methyl 5 2 phosphoethyl thiazole 2 methyl 4 aminopyridine 5 methenyltransferase (rxn02305_c0), EC 2.5.1.3
   4-Methyl-5--2-phosphoethyl-thiazole + 4-Amino-2-methyl-5-diphosphomethylpyrimidine => PPi + Thiamine phosphate  (cytosol_0)
   Genes: Achromobacter_insuavis_AXX-A.fna_assembly.RAST.CDS.2734

4. ATP:thiamin-phosphate phosphotransferase (rxn00438_c0), EC 2.7.4.16
   ATP + H+ + Thiamine phosphate => ADP + TPP  (cytosol_0)
   Genes: Achromobacter_insuavis_AXX-A.fna_assembly.RAST.CDS.1284

5. glycine oxidase (rxn07295_c0), EC 1.4.3.19
   Glycine => 3 H+ + Iminoglycine  (cytosol_0)
   Genes: Achromobacter_insuavis_AXX-A.fna_assembly.RAST.CDS.2154 or Achromobacter_insuavis_AXX-A.fna_assembly.RAST.CDS.4200

6. 1-Deoxy-D-xylulose-5-phosphate pyruvate-lyase (carboxylating) (rxn03909_c0), EC 2.2.1.7
   Pyruvate + H+ + Glyceraldehyde3-phosphate => CO2 + 1-deoxy-D-xylulose5-phosphate  (cytosol_0)
   Genes: Achromobacter_insuavis_AXX-A.fna_assembly.RAST.CDS.3768

7. ATP:4-methyl-5-(2-hydroxyethyl)-thiazole 2-phosphotransferase (rxn03075_c0), EC 2.7.1.50
   ATP + 4-Methyl-5--2-hydroxyethyl-thiazole => ADP + H+ + 4-Methyl-5--2-phosphoethyl-thiazole  (cytosol_0)
   Genes: Achromobacter_insuavis_AXX-A.fna_assembly.RAST.CDS.5875

8. ATP:thiamine phosphotransferase (rxn01538_c0), EC 2.7.1.89
   ATP + Thiamin => ADP + H+ + Thiamine phosphate  (cytosol_0)
   Genes: unknown gene